Lactobacillus sakei strain WiKim0063 (Tjmoutinho/Lactobacillus): Reactions with no subsystem (part 1 of 2)
Organism: Latilactobacillus sakei
263 reactions and 195 genes.

- H2O + N-Acyl-L-aspartate <=> L-Aspartate + Carboxylic acid in the cytosol. N-Acyl-L-aspartate amidohydrolase (EC 3.5.1.15), encoded by 1599__SBML_DOT7SBML_DOT__peg_._1380.
- H2O + gly-asp-L <=> Glycine + L-Aspartate in the cytosol. aminopeptidase (EC 3.4.13.18), encoded by 1599__SBML_DOT7SBML_DOT__peg_._1134 or 1599__SBML_DOT7SBML_DOT__peg_._1478.
- H2O + Gly-Phe <=> Glycine + L-Phenylalanine in the cytosol. Gly-Phe aminopeptidase (EC 3.4.11.2), encoded by 1599__SBML_DOT7SBML_DOT__peg_._1134 or 1599__SBML_DOT7SBML_DOT__peg_._1478.
- H2O + L-alanylglycine <=> Glycine + L-Alanine in the cytosol. aminopeptidase (EC 3.4.13.18), encoded by 1599__SBML_DOT7SBML_DOT__peg_._1134 or 1599__SBML_DOT7SBML_DOT__peg_._1478.
- H2O + Gly-Tyr <=> Glycine + L-Tyrosine in the cytosol. Gly-Try aminopeptidase (EC 3.4.11.2), encoded by 1599__SBML_DOT7SBML_DOT__peg_._1134 or 1599__SBML_DOT7SBML_DOT__peg_._1478.
- H2O + Gly-Gln <=> Glycine + L-Glutamine in the cytosol. aminopeptidase (EC 3.4.13.18), encoded by 1599__SBML_DOT7SBML_DOT__peg_._1134 or 1599__SBML_DOT7SBML_DOT__peg_._1478.
- H2O + Gly-Cys <=> Glycine + L-Cysteine in the cytosol. Gly-Cys aminopeptidase (EC 3.4.11.2), encoded by 1599__SBML_DOT7SBML_DOT__peg_._1134 or 1599__SBML_DOT7SBML_DOT__peg_._1478.
- H2O + gly-glu-L <=> L-Glutamate + Glycine in the cytosol. methionyl aminopeptidase, encoded by 1599__SBML_DOT7SBML_DOT__peg_._1134 or 1599__SBML_DOT7SBML_DOT__peg_._1478.
- ATP + L-Glutamate + 10-Formyltetrahydrofolate => ADP + Phosphate + H+ + 10-Formyl-THF-L-glutamate in the cytosol. 10-Formyltetrahydrofolate:L-glutamate ligase (ADP-forming) (EC 6.3.2.12, 6.3.2.17), encoded by (1599__SBML_DOT7SBML_DOT__peg_._461 or 1599__SBML_DOT7SBML_DOT__peg_._713) and (1599__SBML_DOT7SBML_DOT__peg_._461 or 1599__SBML_DOT7SBML_DOT__peg_._713).
- H2O + ala-L-glu-L <=> L-Glutamate + L-Alanine in the cytosol. methionyl aminopeptidase, encoded by 1599__SBML_DOT7SBML_DOT__peg_._1134 or 1599__SBML_DOT7SBML_DOT__peg_._1478.
- 2-Oxoglutarate + 4-Hydroxy-L-glutamate <=> L-Glutamate + 4-Hydroxy-2-oxoglutarate in the cytosol. 4-Hydroxy-L-glutamate:2-oxoglutarate aminotransferase (EC 2.6.1.23), encoded by 1599__SBML_DOT7SBML_DOT__peg_._1883.
- ATP + L-Glutamate + H+ <=> ADP + L-Glutamyl 1-phosphate in the cytosol. ATP:L-glutamate 1-phosphotransferase (EC 2.7.2.13), encoded by 1599__SBML_DOT7SBML_DOT__peg_._161.
- 41.2914 ATP + 0.00793966 NAD + 0.00793966 NADP + 0.00793966 CoA + 0.00793966 FAD + 0.00793966 Pyridoxal phosphate + 0.00793966 S-Adenosyl-L-methionine + 0.261005 L-Glutamate + 0.00793966 Heme + 0.00793966 Mn2+ + 0.409331 Glycine + 0.00793966 Zn2+ + 0.267561 L-Alanine + 0.0424026 GTP + 0.323695 L-Lysine + 0.148326 L-Aspartate + 0.00793966 GSH + 0.00793966 Sulfate + 0.193398 L-Arginine + 0.0261242 CTP + 0.261005 L-Glutamine + 0.216753 L-Serine + 0.00793966 TPP + 0.00793966 Cu2+ + 0.113498 L-Methionine + 0.0282247 UTP + 0.00793966 Ca2+ + 0.0544956 L-Tryptophan + 0.176189 L-Phenylalanine + 41.257 H+ + 0.11104 L-Tyrosine + 0.056954 L-Cysteine + 0.00793966 Tetrahydrofolate + 0.00793966 Cl- + 0.34746 L-Leucine + 0.0158191 dATP + 0.00793966 Putrescine + 0.0819482 L-Histidine + 0.161028 L-Proline + 0.148326 L-Asparagine + 0.00793966 Co2+ + 0.307716 L-Valine + 0.186842 L-Threonine + 0.00793966 Calomide + 0.00793966 10-Formyltetrahydrofolate + 0.00793966 K+ + 0.00793966 Riboflavin + 0.0110567 dGTP + 0.00793966 Mg + 0.00793966 Spermidine + 0.270429 L-Isoleucine + 0.00793966 5-Methyltetrahydrofolate + 0.0110567 dCTP + 0.0158191 TTP + 0.00793966 Siroheme + 0.00180606 Bactoprenyl diphosphate + 0.00793966 Fe2+ + 0.00793966 fe3 + 0.00180606 tcam + 0.00793966 ACP + 0.00793966 2-Demethylmenaquinone 8 + 0.00793966 Menaquinone 8 + 0.00858713 phosphatidylethanolamine dioctadecanoyl + 0.00858713 Phosphatidylglycerol dioctadecanoyl + 0.00793966 Ubiquinone-8 + 0.00180606 Peptidoglycan polymer (n subunits) + 0.00180606 glycerol teichoic acid (n=45), linked, unsubstituted + 0.00180606 glycerol teichoic acid (n=45), linked, D-ala substituted + 0.00180606 glycerol teichoic acid (n=45), linked, glucose substituted + 0.00858713 Diisoheptadecanoylphosphatidylethanolamine + 0.00858713 Dianteisoheptadecanoylphosphatidylethanolamine + 0.00858713 Diisoheptadecanoylphosphatidylglycerol + 0.00858713 Dianteisoheptadecanoylphosphatidylglycerol + 0.00180606 Stearoyllipoteichoic acid (n=24), linked, unsubstituted + 0.00180606 Isoheptadecanoyllipoteichoic acid (n=24), linked, unsubstituted + 0.00180606 Anteisoheptadecanoyllipoteichoic acid (n=24), linked, unsubstituted + 0.00180606 Stearoyllipoteichoic acid (n=24), linked, glucose substituted + 0.00180606 Isoheptadecanoyllipoteichoic acid (n=24), linked, glucose substituted + 0.00180606 Anteisoheptadecanoyllipoteichoic acid (n=24), linked, glucose substituted + 0.00180606 Stearoyllipoteichoic acid (n=24), linked, N-acetyl-D-glucosamine + 0.00180606 Isoheptadecanoyllipoteichoic acid (n=24), linked, N-acetyl-D-glucosamine + 0.00180606 Anteisoheptadecanoyllipoteichoic acid (n=24), linked, N-acetyl-D-glucosamine + 0.00180606 Stearoyllipoteichoic acid (n=24), linked, D-alanine substituted + 0.00180606 Isoheptadecanoyllipoteichoic acid (n=24), linked, D-alanine substituted + 0.00180606 Anteisoheptadecanoyllipoteichoic acid (n=24), linked, D-alanine substituted + 0.00858713 Stearoylcardiolipin (B. subtilis) + 0.00858713 Isoheptadecanoylcardiolipin (B. subtilis) + 0.00858713 Anteisoheptadecanoylcardiolipin (B. subtilis) + Protein biosynthesis + DNA replication + RNA transcription => 45.354 H2O + 41.257 ADP + 41.2491 Phosphate + 0.184898 PPi + 0.00793966 Dimethylbenzimidazole + 0.00793966 Cobinamide + Biomass + 0.00793966 apo-ACP + 0.00722423 Peptidoglycan polymer (n-1 subunits) in the cytosol. GramPositiveBiomass auto biomass, no gene assigned.
- Undecaprenyl-diphospho-N-acetylmuramoyl--N-acetylglucosamine-L-ala-D-glu-meso-2-6-diaminopimeloyl-D-ala-D-ala + Peptidoglycan polymer (n-1 subunits) <=> Bactoprenyl diphosphate + Peptidoglycan polymer (n subunits) in the cytosol. Peptidoglycan subunit synthesis, encoded by 1599__SBML_DOT7SBML_DOT__peg_._176 or 1599__SBML_DOT7SBML_DOT__peg_._1926 or 1599__SBML_DOT7SBML_DOT__peg_._526.
- Prenol-45n teichoic acid + Peptidoglycan polymer (n-1 subunits) => H+ + Undecaprenylphosphate + glycerol teichoic acid (n=45), linked, unsubstituted in the cytosol. Teichoic acid (unsubstituted) export (EC 3.6.3.40), no gene assigned.
- Prenol-45n teichoic acid-alanine substituted + Peptidoglycan polymer (n-1 subunits) => H+ + Undecaprenylphosphate + glycerol teichoic acid (n=45), linked, D-ala substituted in the cytosol. Teichoic acid (D-alanine substituted) export (EC 3.6.3.40), no gene assigned.
- Prenol-45n teichoic acid-glucose substituted + Peptidoglycan polymer (n-1 subunits) => H+ + Undecaprenylphosphate + glycerol teichoic acid (n=45), linked, glucose substituted in the cytosol. Teichoic acid (glucose substituted) export (EC 3.6.3.40), no gene assigned.
- H2O + ala-L-Thr-L <=> L-Alanine + L-Threonine in the cytosol. methionyl aminopeptidase, encoded by 1599__SBML_DOT7SBML_DOT__peg_._1134 or 1599__SBML_DOT7SBML_DOT__peg_._1478.
- H2O + Ala-Gln <=> L-Alanine + L-Glutamine in the cytosol. aminopeptidase (EC 3.4.13.18), encoded by 1599__SBML_DOT7SBML_DOT__peg_._1134 or 1599__SBML_DOT7SBML_DOT__peg_._1478.
- H2O + ala-L-asp-L <=> L-Alanine + L-Aspartate in the cytosol. aminopeptidase (EC 3.4.13.18), encoded by 1599__SBML_DOT7SBML_DOT__peg_._1134 or 1599__SBML_DOT7SBML_DOT__peg_._1478.
- H2O + Ala-His <=> L-Alanine + L-Histidine in the cytosol. aminopeptidase (EC 3.4.13.18), encoded by 1599__SBML_DOT7SBML_DOT__peg_._1134 or 1599__SBML_DOT7SBML_DOT__peg_._1478.
- H2O + H+ + met-L-ala-L <=> L-Alanine + L-Methionine in the cytosol. methionyl aminopeptidase, encoded by 1599__SBML_DOT7SBML_DOT__peg_._1134 or 1599__SBML_DOT7SBML_DOT__peg_._1478.
- H2O + Gly-Met <=> Glycine + L-Methionine in the cytosol. aminopeptidase (EC 3.4.13.18), encoded by 1599__SBML_DOT7SBML_DOT__peg_._1134 or 1599__SBML_DOT7SBML_DOT__peg_._1478.
- H2O + Gly-Leu <=> Glycine + L-Leucine in the cytosol. Gly-Leu aminopeptidase (EC 3.4.11.2), encoded by 1599__SBML_DOT7SBML_DOT__peg_._1134 or 1599__SBML_DOT7SBML_DOT__peg_._1478.
- H2O + Glycodeoxycholate <=> Glycine + Deoxycholate in the cytosol. Glycodeoxycholate amidohydrolase (EC 3.5.1.24), encoded by 1599__SBML_DOT7SBML_DOT__peg_._1201 or 1599__SBML_DOT7SBML_DOT__peg_._473.
- H2O + gly-asn-L <=> Glycine + L-Asparagine in the cytosol. methionyl aminopeptidase, encoded by 1599__SBML_DOT7SBML_DOT__peg_._1134 or 1599__SBML_DOT7SBML_DOT__peg_._1478.
- H2O + Taurodeoxycholate <=> Taurine + Deoxycholate in the cytosol. Taurodeoxycholate amidohydrolase (EC 3.5.1.24), encoded by 1599__SBML_DOT7SBML_DOT__peg_._1201 or 1599__SBML_DOT7SBML_DOT__peg_._473.
- ATP + L-Tyrosine + L-Cysteine + 1-deoxy-D-xylulose5-phosphate => H2O + CO2 + PPi + AMP + L-Alanine + 2 H+ + 4-Methyl-5--2-phosphoethyl-thiazole + 4-Hydroxy-benzylalcohol in the cytosol. thiazole phosphate synthesis, encoded by 1599__SBML_DOT7SBML_DOT__peg_._354.
- H2O + O-Acylcarnitine <=> Carboxylic acid + H+ + Carnitine in the cytosol. O-Acylcarnitine acylhydrolase (EC 3.1.1.28), encoded by 1599__SBML_DOT7SBML_DOT__peg_._34.
- H2O + Acyl-CoA <=> CoA + Carboxylic acid + 2 H+ in the cytosol. Acyl-CoA hydrolase (EC 3.1.2.18, 3.1.2.19, 3.1.2.20), encoded by 1599__SBML_DOT7SBML_DOT__peg_._199.
- H2O + Amide <=> NH3 + Carboxylic acid in the cytosol. rxn07056 (EC 3.5.1.1, 3.5.1.12, 3.5.1.19), encoded by 1599__SBML_DOT7SBML_DOT__peg_._1704.
- 24 UDP-glucose + Palmitoyllipoteichoic acid (n=24), linked, unsubstituted <=> 24 UDP + Palmitoyllipoteichoic acid (n=24), linked, glucose substituted in the cytosol. palmitoyl-lipoteichoic acid synthesis (n=24), linked, glucose substituted (EC 2.4.1.52), encoded by 1599__SBML_DOT7SBML_DOT__peg_._1192.
- CoA + Myristoyl-ACP <=> Myristoyl-CoA + ACP in the cytosol. [Acyl-carrier-protein] acetyltransferase, encoded by 1599__SBML_DOT7SBML_DOT__peg_._430.
- CoA + H+ + Octodecanoyl-ACP <=> strcoa + ACP in the cytosol. stearyl-ACP:[acyl-carrier-protein] transferase (EC 2.3.1.3), encoded by 1599__SBML_DOT7SBML_DOT__peg_._430.
- CoA + 2 H+ + 13-methyl-tetra-decanoyl-ACP <=> fa3coa + ACP in the cytosol. 13-methyl-tetra-decanoyl-ACP:[acyl-carrier-protein] transferase (EC 2.3.1.0), encoded by 1599__SBML_DOT7SBML_DOT__peg_._430.
- 2-Methylbutyryl-CoA + ACP <=> CoA + H+ + 2-methylbutyryl-ACP in the cytosol. 2-methylbutanoyl-CoA:[acyl-carrier-protein] transferase (EC 2.3.1.0), encoded by 1599__SBML_DOT7SBML_DOT__peg_._430.
- Malonyl-acyl-carrierprotein- + 2-methylbutyryl-ACP => CO2 + ACP + 4-methyl-3-oxo-hexanoyl-ACP in the cytosol. 4-methyl-3-oxo-hexanoyl-ACP:malonyl-[acyl-carrier-protein] C-acyltransferase (decarboxylating) (EC 2.3.1.0), encoded by 1599__SBML_DOT7SBML_DOT__peg_._428 and 1599__SBML_DOT7SBML_DOT__peg_._432.
- Isobutyryl-CoA + ACP <=> CoA + H+ + isobutyryl-ACP in the cytosol. 2-methylpropionyl-CoA:[acyl-carrier-protein] transferase (EC 2.3.1.0), encoded by 1599__SBML_DOT7SBML_DOT__peg_._430.
- Malonyl-acyl-carrierprotein- + isobutyryl-ACP => CO2 + ACP + 4-methyl-3-oxo-pentanoyl-ACP in the cytosol. 2-methylpropionyl-ACP:malonyl-[acyl-carrier-protein] C-acyltransferase (decarboxylating) (EC 2.3.1.0), encoded by 1599__SBML_DOT7SBML_DOT__peg_._428 and 1599__SBML_DOT7SBML_DOT__peg_._432.
- CoA + 2 H+ + 14-methyl-hexa-decanoyl-ACP <=> fa12coa + ACP in the cytosol. 14-methyl-hexa-decanoyl-ACP:[acyl-carrier-protein] transferase (EC 2.3.1.0), encoded by 1599__SBML_DOT7SBML_DOT__peg_._430.
- fa12coa + 1-anteisoheptadecanoyl-sn-glycerol 3-phosphate => CoA + H+ + 1,2-dianteisoheptadecanoyl-sn-glycerol 3-phosphate in the cytosol. anteisoheptadecanoyl-1-acylglycerol-3-phosphate O-acyltransferase (EC 2.3.1.51), no gene assigned.
- CTP + 1,2-dianteisoheptadecanoyl-sn-glycerol 3-phosphate <=> PPi + H+ + CDP-1,2-dianteisoheptadecanoylglycerol in the cytosol. anteisoheptadecanoyl-phosphatidate cytidylyltransferase (EC 2.7.7.41), encoded by 1599__SBML_DOT7SBML_DOT__peg_._876.
- Glycerol-3-phosphate + CDP-1,2-dianteisoheptadecanoylglycerol <=> CMP + Dianteisoheptadecanoylphosphatidylglycerophosphate in the cytosol. anteisoheptadecanoyl-CDPdiacylglycerol:sn-glycerol-3-phosphate 3-phosphatidyltransferase (EC 2.7.8.5), encoded by 1599__SBML_DOT7SBML_DOT__peg_._48.
- H2O + Dianteisoheptadecanoylphosphatidylglycerophosphate => Phosphate + H+ + Dianteisoheptadecanoylphosphatidylglycerol in the cytosol. anteisoheptadecanoyl-Phosphatidylglycerophosphate phosphohydrolase (EC 3.1.3.27), no gene assigned.
- 2 Dianteisoheptadecanoylphosphatidylglycerol => Glycerol + Anteisoheptadecanoylcardiolipin (B. subtilis) in the cytosol. anteisoheptadecanoyl-cardiolipin synthase, no gene assigned.
- H2O + Glycerophosphoglycerol <=> H+ + Glycerol-3-phosphate + Glycerol in the cytosol. Glycerophosphodiester phosphodiesterase (Glycerophosphoglycerol) (EC 3.1.4.46), encoded by 1599__SBML_DOT7SBML_DOT__peg_._156 or 1599__SBML_DOT7SBML_DOT__peg_._1764 or 1599__SBML_DOT7SBML_DOT__peg_._1765 or 1599__SBML_DOT7SBML_DOT__peg_._1935.
- Glycerol-3-phosphate + CDP-1,2-diisopentadecanoylglycerol <=> CMP + Diisopentadecanoylphosphatidylglycerophosphate in the cytosol. isopentadecanoyl-CDPdiacylglycerol:sn-glycerol-3-phosphate 3-phosphatidyltransferase (EC 2.7.8.5), encoded by 1599__SBML_DOT7SBML_DOT__peg_._48.
- Glycerol-3-phosphate + CDP-1,2-dianteisopentadecanoylglycerol <=> CMP + Dianteisopentadecanoylphosphatidylglycerophosphate in the cytosol. anteisopentadecanoyl-CDPdiacylglycerol:sn-glycerol-3-phosphate 3-phosphatidyltransferase (EC 2.7.8.5), encoded by 1599__SBML_DOT7SBML_DOT__peg_._48.
- Glycerol-3-phosphate + CDP-1,2-dihexadecanoylglycerol <=> CMP + Phosphatidylglycerophosphate dihexadecanoyl in the cytosol. Phosphatidylglycerol synthase (n-C16:0) (EC 2.7.8.5), encoded by 1599__SBML_DOT7SBML_DOT__peg_._48.
- Glycerol-3-phosphate + CDP-1,2-dioctadec-11-enoylglycerol <=> CMP + Phosphatidylglycerophosphate dioctadec-11-enoyl in the cytosol. Phosphatidylglycerol synthase (n-C18:1) (EC 2.7.8.5), encoded by 1599__SBML_DOT7SBML_DOT__peg_._48.
- Glycerol-3-phosphate + CDP-1,2-diisohexadecanoylglycerol <=> CMP + Diisohexadecanoylphosphatidylglycerophosphate in the cytosol. isohexadecanoyl-CDPdiacylglycerol:sn-glycerol-3-phosphate 3-phosphatidyltransferase (EC 2.7.8.5), encoded by 1599__SBML_DOT7SBML_DOT__peg_._48.
- Glycerol-3-phosphate + Menaquinone 8 => Glycerone-phosphate + Menaquinol 8 in the cytosol. glycerol-3-phosphate dehydrogenase (menaquinone-8) (EC 1.1.99.5), encoded by 1599__SBML_DOT7SBML_DOT__peg_._205.
- Glycerol-3-phosphate + CDP-1,2-dioctadecanoylglycerol <=> CMP + Phosphatidylglycerophosphate dioctadecanoyl in the cytosol. Phosphatidylglycerol synthase (n-C18:0) (EC 2.7.8.5), encoded by 1599__SBML_DOT7SBML_DOT__peg_._48.
- Glycerol-3-phosphate + CDP-1,2-ditetradec-7-enoylglycerol <=> CMP + Phosphatidylglycerophosphate ditetradec-7-enoyl in the cytosol. Phosphatidylglycerol synthase (n-C14:1) (EC 2.7.8.5), encoded by 1599__SBML_DOT7SBML_DOT__peg_._48.
- Glycerol-3-phosphate + CDP-1,2-ditetradecanoylglycerol <=> CMP + Phosphatidylglycerophosphate ditetradecanoyl in the cytosol. Phosphatidylglycerol synthase (n-C14:0) (EC 2.7.8.5), encoded by 1599__SBML_DOT7SBML_DOT__peg_._48.
- Glycerol-3-phosphate + CDP-1,2-diisoheptadecanoylglycerol <=> CMP + Diisoheptadecanoylphosphatidylglycerophosphate in the cytosol. isoheptadecanoyl-CDPdiacylglycerol:sn-glycerol-3-phosphate 3-phosphatidyltransferase (EC 2.7.8.5), encoded by 1599__SBML_DOT7SBML_DOT__peg_._48.
- H2O + Diisoheptadecanoylphosphatidylglycerophosphate => Phosphate + H+ + Diisoheptadecanoylphosphatidylglycerol in the cytosol. isoheptadecanoyl-Phosphatidylglycerophosphate phosphohydrolase (EC 3.1.3.27), no gene assigned.
- 2 Diisoheptadecanoylphosphatidylglycerol => Glycerol + Isoheptadecanoylcardiolipin (B. subtilis) in the cytosol. isoheptadecanoyl-cardiolipin synthase, no gene assigned.
- Glycerol-3-phosphate + CDP-1,2-diisotetradecanoylglycerol <=> CMP + Diisotetradecanoylphosphatidylglycerophosphate in the cytosol. isotetradecanoyl-CDPdiacylglycerol:sn-glycerol-3-phosphate 3-phosphatidyltransferase (EC 2.7.8.5), encoded by 1599__SBML_DOT7SBML_DOT__peg_._48.
- Glycerol-3-phosphate + CDP-1,2-didodecanoylglycerol <=> CMP + Phosphatidylglycerophosphate didodecanoyl in the cytosol. Phosphatidylglycerol synthase (n-C12:0) (EC 2.7.8.5), encoded by 1599__SBML_DOT7SBML_DOT__peg_._48.
- Glycerol-3-phosphate + CDP-1,2-dihexadec-9-enoylglycerol <=> CMP + Phosphatidylglycerophosphate dihexadec-9-enoyl in the cytosol. Phosphatidylglycerol synthase (n-C16:1) (EC 2.7.8.5), encoded by 1599__SBML_DOT7SBML_DOT__peg_._48.
- Glycerol-3-phosphate + fa12coa => CoA + 1-anteisoheptadecanoyl-sn-glycerol 3-phosphate in the cytosol. anteisoheptadecanoyl-glycerol-3-phosphate O-acyltransferase (EC 2.3.1.15), no gene assigned.
- 2 H+ + Glycerol-3-phosphate + ocdca => H2O + 2-octadecanoyl-sn-glycerol 3-phosphate in the cytosol. Lysophospholipase L2 (2-acylglycerophosphotidate, n-C18:0) (EC 3.1.1.5), no gene assigned.
- H+ + ocdca + 2-octadecanoyl-sn-glycerol 3-phosphate => H2O + 1,2-dioctadecanoyl-sn-glycerol 3-phosphate in the cytosol. Phospholipase A1 (phosphatidate, n-C18:0) (periplasm) (EC 3.1.1.32), no gene assigned.
- CTP + 1,2-dioctadecanoyl-sn-glycerol 3-phosphate <=> PPi + H+ + CDP-1,2-dioctadecanoylglycerol in the cytosol. CDP-diacylglycerol synthetase (n-C18:0) (EC 2.7.7.41), encoded by 1599__SBML_DOT7SBML_DOT__peg_._876.
- ADP + 1,2-dioctadecanoyl-sn-glycerol 3-phosphate => ATP + 1,2-Diacyl-sn-glycerol dioctadecanoyl in the cytosol. diacylglycerol kinase (n-C18:0) (EC 2.7.1.107), no gene assigned.
- UDP-glucose + 1,2-Diacyl-sn-glycerol dioctadecanoyl => UDP + Monoglucosyl-1,2 distearoylglycerol in the cytosol. stearoyl-UDP-glucosyltransferase (monoglucosyl), no gene assigned.
- UDP-glucose + Monoglucosyl-1,2 distearoylglycerol => UDP + Diglucosyl-1,2 distearoylglycerol in the cytosol. stearoyl-UDP-glucosyltransferase (diglucosyl), no gene assigned.
- 24 CDPglycerol + Diglucosyl-1,2 distearoylglycerol => 24 CMP + 24 H+ + Stearoyllipoteichoic acid (n=24), linked, unsubstituted in the cytosol. stearoyl-lipoteichoic acid synthesis (n=24), linked, unsubstituted (EC 2.7.8.12), no gene assigned.
- 24 UDP-glucose + Stearoyllipoteichoic acid (n=24), linked, unsubstituted <=> 24 UDP + Stearoyllipoteichoic acid (n=24), linked, glucose substituted in the cytosol. stearoyl-lipoteichoic acid synthesis (n=24), linked, glucose substituted (EC 2.4.1.52), encoded by 1599__SBML_DOT7SBML_DOT__peg_._1192.
- 24 ATP + 24 D-Alanine + Stearoyllipoteichoic acid (n=24), linked, unsubstituted => 24 PPi + 24 AMP + 48 H+ + Stearoyllipoteichoic acid (n=24), linked, D-alanine substituted in the cytosol. stearoyl-lipoteichoic acid synthesis (n=24), unlinked, D-alanine substituted, encoded by 1599__SBML_DOT7SBML_DOT__peg_._1909.
- 24 UDP-N-acetylglucosamine + Stearoyllipoteichoic acid (n=24), linked, unsubstituted => 24 UDP + Stearoyllipoteichoic acid (n=24), linked, N-acetyl-D-glucosamine in the cytosol. stearoyl-lipoteichoic acid synthesis (n=24), linked, N-acetylglucosamine substituted (EC 2.7.8.-), no gene assigned.
- Glycerol-3-phosphate + fa11coa => CoA + 1-isoheptadecanoyl-sn-glycerol 3-phosphate in the cytosol. isoheptadecanoyl-glycerol-3-phosphate O-acyltransferase (EC 2.3.1.15), no gene assigned.
- fa11coa + 1-isoheptadecanoyl-sn-glycerol 3-phosphate => CoA + H+ + 1,2-diisoheptadecanoyl-sn-glycerol 3-phosphate in the cytosol. isoheptadecanoyl-1-acylglycerol-3-phosphate O-acyltransferase (EC 2.3.1.51), no gene assigned.
- CTP + 1,2-diisoheptadecanoyl-sn-glycerol 3-phosphate <=> PPi + H+ + CDP-1,2-diisoheptadecanoylglycerol in the cytosol. isoheptadecanoyl-phosphatidate cytidylyltransferase (EC 2.7.7.41), encoded by 1599__SBML_DOT7SBML_DOT__peg_._876.
- L-Serine + CDP-1,2-diisoheptadecanoylglycerol => CMP + 2 H+ + Diisoheptadecanoylphosphatidylserine in the cytosol. isoheptadecanoyl-CDPdiacylglycerol-serine O-phosphatidyltransferase (EC 2.7.8.8), no gene assigned.
- 2 H+ + Diisoheptadecanoylphosphatidylserine => CO2 + Diisoheptadecanoylphosphatidylethanolamine in the cytosol. isoheptadecanoyl-phosphatidylserine decarboxylase (EC 4.1.1.65), no gene assigned.
- ADP + 1,2-diisoheptadecanoyl-sn-glycerol 3-phosphate => ATP + 1,2-Diisoheptadecanoyl-sn-glycerol in the cytosol. isoheptadecanoyl-Diacylglycerol kinase (EC 2.7.1.107), no gene assigned.
- UDP-glucose + 1,2-Diisoheptadecanoyl-sn-glycerol => UDP + Monoglucosyl-1,2 diisoheptadecanoylglycerol in the cytosol. isoheptadecanoyl-UDP-glucosyltransferase (monoglucosyl), no gene assigned.
- UDP-glucose + Monoglucosyl-1,2 diisoheptadecanoylglycerol => UDP + Diglucosyl-1,2 diisoheptadecanoylglycerol in the cytosol. isoheptadecanoyl-UDP-glucosyltransferase (diglucosyl), no gene assigned.
- 24 CDPglycerol + Diglucosyl-1,2 diisoheptadecanoylglycerol => 24 CMP + 24 H+ + Isoheptadecanoyllipoteichoic acid (n=24), linked, unsubstituted in the cytosol. isoheptadecanoyl-lipoteichoic acid synthesis (n=24), linked, unsubstituted (EC 2.7.8.12), no gene assigned.
- 24 UDP-glucose + Isoheptadecanoyllipoteichoic acid (n=24), linked, unsubstituted <=> 24 UDP + Isoheptadecanoyllipoteichoic acid (n=24), linked, glucose substituted in the cytosol. isoheptadecanoyl-lipoteichoic acid synthesis (n=24), linked, glucose substituted (EC 2.4.1.52), encoded by 1599__SBML_DOT7SBML_DOT__peg_._1192.
- 24 ATP + 24 D-Alanine + Isoheptadecanoyllipoteichoic acid (n=24), linked, unsubstituted => 24 PPi + 24 AMP + 48 H+ + Isoheptadecanoyllipoteichoic acid (n=24), linked, D-alanine substituted in the cytosol. isoheptadecanoyl-lipoteichoic acid synthesis (n=24), unlinked, D-alanine substituted, encoded by 1599__SBML_DOT7SBML_DOT__peg_._1909.
- 24 UDP-N-acetylglucosamine + Isoheptadecanoyllipoteichoic acid (n=24), linked, unsubstituted => 24 UDP + Isoheptadecanoyllipoteichoic acid (n=24), linked, N-acetyl-D-glucosamine in the cytosol. isoheptadecanoyl-lipoteichoic acid synthesis (n=24), linked, N-acetylglucosamine substituted (EC 2.7.8.-), no gene assigned.
- L-Serine + CDP-1,2-dianteisoheptadecanoylglycerol => CMP + 2 H+ + Dianteisoheptadecanoylphosphatidylserine in the cytosol. anteisoheptadecanoyl-CDPdiacylglycerol-serine O-phosphatidyltransferase (EC 2.7.8.8), no gene assigned.
- 2 H+ + Dianteisoheptadecanoylphosphatidylserine => CO2 + Dianteisoheptadecanoylphosphatidylethanolamine in the cytosol. anteisoheptadecanoyl-phosphatidylserine decarboxylase (EC 4.1.1.65), no gene assigned.
- ADP + 1,2-dianteisoheptadecanoyl-sn-glycerol 3-phosphate => ATP + 1,2-Dianteisoheptadecanoyl-sn-glycerol in the cytosol. anteisoheptadecanoyl-Diacylglycerol kinase (EC 2.7.1.107), no gene assigned.
- UDP-glucose + 1,2-Dianteisoheptadecanoyl-sn-glycerol => UDP + Monoglucosyl-1,2 dianteisoheptadecanoylglycerol in the cytosol. anteisoheptadecanoyl-UDP-glucosyltransferase (monoglucosyl), no gene assigned.
- UDP-glucose + Monoglucosyl-1,2 dianteisoheptadecanoylglycerol => UDP + Diglucosyl-1,2 dianteisoheptadecanoylglycerol in the cytosol. anteisoheptadecanoyl-UDP-glucosyltransferase (diglucosyl), no gene assigned.
- 24 CDPglycerol + Diglucosyl-1,2 dianteisoheptadecanoylglycerol => 24 CMP + 24 H+ + Anteisoheptadecanoyllipoteichoic acid (n=24), linked, unsubstituted in the cytosol. anteisoheptadecanoyl-lipoteichoic acid synthesis (n=24), linked, unsubstituted (EC 2.7.8.12), no gene assigned.
- 24 UDP-glucose + Anteisoheptadecanoyllipoteichoic acid (n=24), linked, unsubstituted <=> 24 UDP + Anteisoheptadecanoyllipoteichoic acid (n=24), linked, glucose substituted in the cytosol. anteisoheptadecanoyl-lipoteichoic acid synthesis (n=24), linked, glucose substituted (EC 2.4.1.52), encoded by 1599__SBML_DOT7SBML_DOT__peg_._1192.
- 24 ATP + 24 D-Alanine + Anteisoheptadecanoyllipoteichoic acid (n=24), linked, unsubstituted => 24 PPi + 24 AMP + 48 H+ + Anteisoheptadecanoyllipoteichoic acid (n=24), linked, D-alanine substituted in the cytosol. anteisoheptadecanoyl-lipoteichoic acid synthesis (n=24), unlinked, D-alanine substituted, encoded by 1599__SBML_DOT7SBML_DOT__peg_._1909.
- 24 UDP-N-acetylglucosamine + Anteisoheptadecanoyllipoteichoic acid (n=24), linked, unsubstituted => 24 UDP + Anteisoheptadecanoyllipoteichoic acid (n=24), linked, N-acetyl-D-glucosamine in the cytosol. anteisoheptadecanoyl-lipoteichoic acid synthesis (n=24), linked, N-acetylglucosamine substituted (EC 2.7.8.-), no gene assigned.
- CoA + 2 H+ + 12-methyl-tetra-decanoyl-ACP <=> fa4coa + ACP in the cytosol. 12-methyl-tetra-decanoyl-ACP:[acyl-carrier-protein] transferase (EC 2.3.1.0), encoded by 1599__SBML_DOT7SBML_DOT__peg_._430.
- CoA + 2 H+ + 12-methyl-tridecanoyl-ACP <=> fa1coa + ACP in the cytosol. 12-methyl-tridecanoyl-ACP:[acyl-carrier-protein] transferase (EC 2.3.1.0), encoded by 1599__SBML_DOT7SBML_DOT__peg_._430.
- CoA + 2 H+ + 15-methyl-hexa-decanoyl-ACP <=> fa11coa + ACP in the cytosol. 15-methyl-hexa-decanoyl-ACP:[acyl-carrier-protein] transferase (EC 2.3.1.0), encoded by 1599__SBML_DOT7SBML_DOT__peg_._430.
- CoA + 2 H+ + 14-methyl-pentadecanoyl-ACP <=> fa6coa + ACP in the cytosol. 14-methyl-pentadecanoyl-ACP:[acyl-carrier-protein] transferase (EC 2.3.1.0), encoded by 1599__SBML_DOT7SBML_DOT__peg_._430.
- Isovaleryl-CoA + ACP <=> CoA + H+ + isovaleryl-ACP in the cytosol. 3-methylbutanoyl-CoA:[acyl-carrier-protein] transferase (EC 2.3.1.0), encoded by 1599__SBML_DOT7SBML_DOT__peg_._430.
- Malonyl-acyl-carrierprotein- + isovaleryl-ACP => CO2 + ACP + 5-methyl-3-oxo-hexanoyl-ACP in the cytosol. 3-methylbutanoyl-ACP:malonyl-[acyl-carrier-protein] C-acyltransferase (decarboxylating) (EC 2.3.1.0), encoded by 1599__SBML_DOT7SBML_DOT__peg_._428 and 1599__SBML_DOT7SBML_DOT__peg_._432.
- NADPH + H+ + 5-methyl-3-oxo-hexanoyl-ACP => NADP + 5-methyl-3-hydroxy-hexanoyl-ACP in the cytosol. 5-methyl-3-oxo-hexanoyl-ACP:NADP+ oxidoreductase (EC 1.1.1.0), no gene assigned.
- 5-methyl-3-hydroxy-hexanoyl-ACP => H2O + 5-methyl-trans-hex-2-enoyl-ACP in the cytosol. 5-methyl-3-hydroxy-hexanoyl-ACP hydro-lyase (EC 4.2.1.0), no gene assigned.
- NADH + H+ + 5-methyl-trans-hex-2-enoyl-ACP => NAD + 5-methyl-hexanoyl-ACP in the cytosol. 5-methyl-trans-hex-2-enoyl-ACP:NAD+ oxidoreductase (A-specific) (EC 1.3.1.0), encoded by 1599__SBML_DOT7SBML_DOT__peg_._438.
- Malonyl-acyl-carrierprotein- + 5-methyl-hexanoyl-ACP => CO2 + ACP + 7-methyl-3-oxo-octanoyl-ACP in the cytosol. 5-methyl-hexanoyl-ACP:malonyl-[acyl-carrier-protein] C-acyltransferase (decarboxylating) (EC 2.3.1.0), encoded by 1599__SBML_DOT7SBML_DOT__peg_._428 and 1599__SBML_DOT7SBML_DOT__peg_._432.
- NADPH + H+ + 7-methyl-3-oxo-octanoyl-ACP => NADP + 7-methyl-3-hydroxy-octanoyl-ACP in the cytosol. 7-methyl-3-oxo-octanoyl-ACP:NADP+ oxidoreductase (EC 1.1.1.0), no gene assigned.
- 7-methyl-3-hydroxy-octanoyl-ACP => H2O + 7-methyl-trans-oct-2-enoyl-ACP in the cytosol. 7-methyl-3-hydroxy-octanoyl-ACP hydro-lyase (EC 4.2.1.0), no gene assigned.
- NADH + H+ + 7-methyl-trans-oct-2-enoyl-ACP => NAD + 7-methyl-octanoyl-ACP in the cytosol. 7-methyl-trans-oct-2-enoyl-ACP:NAD+ oxidoreductase (A-specific) (EC 1.3.1.0), encoded by 1599__SBML_DOT7SBML_DOT__peg_._438.
- Malonyl-acyl-carrierprotein- + 7-methyl-octanoyl-ACP => CO2 + ACP + 9-methyl-3-oxo-decanoyl-ACP in the cytosol. 7-methyl-octanoyl-ACP:malonyl-[acyl-carrier-protein] C-acyltransferase (decarboxylating) (EC 2.3.1.0), encoded by 1599__SBML_DOT7SBML_DOT__peg_._428 and 1599__SBML_DOT7SBML_DOT__peg_._432.
- NADPH + H+ + 9-methyl-3-oxo-decanoyl-ACP => NADP + 9-methyl-3-hydroxy-decanoyl-ACP in the cytosol. 9-methyl-3-oxo-decanoyl-ACP:NADP+ oxidoreductase (EC 1.1.1.0), no gene assigned.
- 9-methyl-3-hydroxy-decanoyl-ACP => H2O + 9-methyl-trans-dec-2-enoyl-ACP in the cytosol. 9-methyl-3-hydroxy-decanoyl-ACP hydro-lyase (EC 4.2.1.0), no gene assigned.
- NADH + H+ + 9-methyl-trans-dec-2-enoyl-ACP => NAD + 9-methyl-decanoyl-ACP in the cytosol. 9-methyl-trans-dec-2-enoyl-ACP:NAD+ oxidoreductase (A-specific) (EC 1.3.1.0), encoded by 1599__SBML_DOT7SBML_DOT__peg_._438.
- Malonyl-acyl-carrierprotein- + 9-methyl-decanoyl-ACP => CO2 + ACP + 11-methyl-3-oxo-dodecanoyl-ACP in the cytosol. 9-methyl-decanoyl-ACP:malonyl-[acyl-carrier-protein] C-acyltransferase (decarboxylating) (EC 2.3.1.0), encoded by 1599__SBML_DOT7SBML_DOT__peg_._428 and 1599__SBML_DOT7SBML_DOT__peg_._432.
- NADPH + H+ + 11-methyl-3-oxo-dodecanoyl-ACP => NADP + 11-methyl-3-hydroxy-dodecanoyl-ACP in the cytosol. 11-methyl-3-oxo-dodecanoyl-ACP:NADP+ oxidoreductase (EC 1.1.1.0), no gene assigned.
- 11-methyl-3-hydroxy-dodecanoyl-ACP => H2O + 11-methyl-trans-dodec-2-enoyl-ACP in the cytosol. 11-methyl-3-hydroxy-dodecanoyl-ACP hydro-lyase (EC 4.2.1.0), no gene assigned.
- NADH + H+ + 11-methyl-trans-dodec-2-enoyl-ACP => NAD + 11-methyl-dodecanoyl-ACP in the cytosol. 11-methyl-trans-dodec-2-enoyl-ACP:NAD+ oxidoreductase (A-specific) (EC 1.3.1.0), encoded by 1599__SBML_DOT7SBML_DOT__peg_._438.
- Malonyl-acyl-carrierprotein- + 11-methyl-dodecanoyl-ACP => CO2 + ACP + 13-methyl-3-oxo-tetra-decanoyl-ACP in the cytosol. 11-methyl-dodecanoyl-ACP:malonyl-[acyl-carrier-protein] C-acyltransferase (decarboxylating) (EC 2.3.1.0), encoded by 1599__SBML_DOT7SBML_DOT__peg_._428 and 1599__SBML_DOT7SBML_DOT__peg_._432.
- NADPH + H+ + 13-methyl-3-oxo-tetra-decanoyl-ACP => NADP + 13-methyl-3-hydroxy-tetra-decanoyl-ACP in the cytosol. 13-methyl-3-oxo-tetra-decanoyl-ACP:NADP+ oxidoreductase (EC 1.1.1.0), no gene assigned.
- 13-methyl-3-hydroxy-tetra-decanoyl-ACP => H2O + 13-methyl-trans-tetra-dec-2-enoyl-ACP in the cytosol. 13-methyl-3-hydroxy-tetra-decanoyl-ACP hydro-lyase (EC 4.2.1.0), no gene assigned.
- NADH + H+ + 13-methyl-trans-tetra-dec-2-enoyl-ACP => NAD + 13-methyl-tetra-decanoyl-ACP in the cytosol. 13-methyl-trans-tetra-dec-2-enoyl-ACP:NAD+ oxidoreductase (A-specific) (EC 1.3.1.0), encoded by 1599__SBML_DOT7SBML_DOT__peg_._438.
- Malonyl-acyl-carrierprotein- + 13-methyl-tetra-decanoyl-ACP => CO2 + ACP + 15-methyl-3-oxo-hexa-decanoyl-ACP in the cytosol. 13-methyl-tetra-decanoyl-ACP:malonyl-[acyl-carrier-protein] C-acyltransferase (decarboxylating) (EC 2.3.1.0), encoded by 1599__SBML_DOT7SBML_DOT__peg_._428 and 1599__SBML_DOT7SBML_DOT__peg_._432.
- NADPH + H+ + 15-methyl-3-oxo-hexa-decanoyl-ACP => NADP + 15-methyl-3-hydroxy-hexa-decanoyl-ACP in the cytosol. 15-methyl-3-oxo-hexa-decanoyl-ACP:NADP+ oxidoreductase (EC 1.1.1.0), no gene assigned.
- 15-methyl-3-hydroxy-hexa-decanoyl-ACP => H2O + 15-methyl-trans-hexa-dec-2-enoyl-ACP in the cytosol. 15-methyl-3-hydroxy-hexa-decanoyl-ACP hydro-lyase (EC 4.2.1.0), no gene assigned.
- NADH + H+ + 15-methyl-trans-hexa-dec-2-enoyl-ACP => NAD + 15-methyl-hexa-decanoyl-ACP in the cytosol. 15-methyl-trans-hexa-dec-2-enoyl-ACP:NAD+ oxidoreductase (A-specific) (EC 1.3.1.0), encoded by 1599__SBML_DOT7SBML_DOT__peg_._438.
- NADPH + H+ + 4-methyl-3-oxo-hexanoyl-ACP => NADP + 4-methyl-3-hydroxy-hexanoyl-ACP in the cytosol. 4-methyl-3-oxo-hexanoyl-ACP:NADP+ oxidoreductase (EC 1.1.1.0), no gene assigned.
- 4-methyl-3-hydroxy-hexanoyl-ACP => H2O + 4-methyl-trans-hex-2-enoyl-ACP in the cytosol. 4-methyl-3-hydroxy-hexanoyl-ACP hydro-lyase (EC 4.2.1.0), no gene assigned.
- NADH + H+ + 4-methyl-trans-hex-2-enoyl-ACP => NAD + 4-methyl-hexanoyl-ACP in the cytosol. 4-methyl-trans-hex-2-enoyl-ACP:NAD+ oxidoreductase (A-specific) (EC 1.3.1.0), encoded by 1599__SBML_DOT7SBML_DOT__peg_._438.
- Malonyl-acyl-carrierprotein- + 4-methyl-hexanoyl-ACP => CO2 + ACP + 6-methyl-3-oxo-octanoyl-ACP in the cytosol. 4-methyl-hexanoyl-ACP:malonyl-[acyl-carrier-protein] C-acyltransferase (decarboxylating) (EC 2.3.1.0), encoded by 1599__SBML_DOT7SBML_DOT__peg_._428 and 1599__SBML_DOT7SBML_DOT__peg_._432.
- NADPH + H+ + 6-methyl-3-oxo-octanoyl-ACP => NADP + 6-methyl-3-hydroxy-octanoyl-ACP in the cytosol. 6-methyl-3-oxo-octanoyl-ACP:NADP+ oxidoreductase (EC 1.1.1.0), no gene assigned.
- 6-methyl-3-hydroxy-octanoyl-ACP => H2O + 6-methyl-trans-oct-2-enoyl-ACP in the cytosol. 6-methyl-3-hydroxy-octanoyl-ACP hydro-lyase (EC 4.2.1.0), no gene assigned.
- NADH + H+ + 6-methyl-trans-oct-2-enoyl-ACP => NAD + 6-methyl-octanoyl-ACP in the cytosol. 6-methyl-trans-oct-2-enoyl-ACP:NAD+ oxidoreductase (A-specific) (EC 1.3.1.0), encoded by 1599__SBML_DOT7SBML_DOT__peg_._438.
- Malonyl-acyl-carrierprotein- + 6-methyl-octanoyl-ACP => CO2 + ACP + 8-methyl-3-oxo-decanoyl-ACP in the cytosol. 6-methyl-octanoyl-ACP:malonyl-[acyl-carrier-protein] C-acyltransferase (decarboxylating) (EC 2.3.1.0), encoded by 1599__SBML_DOT7SBML_DOT__peg_._428 and 1599__SBML_DOT7SBML_DOT__peg_._432.
- NADPH + H+ + 8-methyl-3-oxo-decanoyl-ACP => NADP + 8-methyl-3-hydroxy-decanoyl-ACP in the cytosol. 8-methyl-3-oxo-decanoyl-ACP:NADP+ oxidoreductase (EC 1.1.1.0), no gene assigned.